GDP-glucose biosynthesis in an organism or community that the file does not name
Subsystem of GCA_003697165.2 (dienerlab/2026_strain_course), a genome-scale metabolic model of an organism or community that the file does not name. It holds 42 reactions and 4 genes.

reaction | equation | compartment | EC | gene rule | PMID
rxn00216_c0: ATP:D-glucose 6-phosphotransferase | D-Glucose + ATP -> H+ + ADP + D-glucose-6-phosphate | cytosol | 2.7.1.1, 2.7.1.2 | CP033092_2_1407 | -
rxn00704_c0: alpha-D-Glucose 1-phosphate 1,6-phosphomutase | Glucose-1-phosphate <-> D-glucose-6-phosphate | cytosol | 5.4.2.2 | CP033092_2_1834 or CP033092_2_3153 | -
rxn00518_c0: ITP:D-glucose 6-phosphotransferase | D-Glucose + ITP -> H+ + D-glucose-6-phosphate + IDP | cytosol | 2.7.1.1, 2.7.1.2 | CP033092_2_1407 | -
rxn00547_c0: ATP:D-fructose 6-phosphotransferase | ATP + D-Fructose -> H+ + ADP + D-fructose-6-phosphate | cytosol | 2.7.1.1, 2.7.1.2 | CP033092_2_1407 | -
rxn00635_c0: ITP:D-fructose 6-phosphotransferase | D-Fructose + ITP -> H+ + IDP + D-fructose-6-phosphate | cytosol | 2.7.1.1, 2.7.1.2 | CP033092_2_1407 | -
rxn00778_c0: D-Ribose 1,5-phosphomutase | Ribose 1-phosphate <-> ribose-5-phosphate | cytosol | 5.4.2.2 | CP033092_2_1834 or CP033092_2_3153 or CP033092_2_3789 | -
rxn00841_c0: dATP:D-glucose 6-phosphotransferase | D-Glucose + dATP -> H+ + D-glucose-6-phosphate + dADP | cytosol | 2.7.1.1, 2.7.1.2 | CP033092_2_1407 | -
rxn00842_c0: dATP:D-fructose 6-phosphotransferase | D-Fructose + dATP -> H+ + D-fructose-6-phosphate + dADP | cytosol | 2.7.1.1, 2.7.1.2 | CP033092_2_1407 | -
rxn00975_c0: ATP:D-mannose 6-phosphotransferase | ATP + D-Mannose -> H+ + ADP + D-mannose-6-phosphate | cytosol | 2.7.1.1, 2.7.1.2 | CP033092_2_1407 | -
rxn00976_c0: ITP:D-mannose 6-phosphotransferase | ITP + D-Mannose -> H+ + IDP + D-mannose-6-phosphate | cytosol | 2.7.1.1, 2.7.1.2 | CP033092_2_1407 | -
rxn00978_c0: dATP:D-mannose 6-phosphotransferase | dATP + D-Mannose -> H+ + D-mannose-6-phosphate + dADP | cytosol | 2.7.1.1, 2.7.1.2 | CP033092_2_1407 | -
rxn01169_c0: ATP:beta-D-glucose 6-phosphotransferase | beta-D-Glucose + ATP -> H+ + ADP + beta-D-Glucose 6-phosphate | cytosol | 2.7.1.1, 2.7.1.2 | CP033092_2_1407 | -
rxn12204_c0: alpha-D-glucose 1,6-phosphomutase | Glucose-1-phosphate <-> beta-D-Glucose 6-phosphate | cytosol | 5.4.2.2 | CP033092_2_1834 or CP033092_2_3153 | -
rxn01439_c0: ATP:D-glucosamine 6-phosphotransferase | ATP + GLUM -> H+ + ADP + D-Glucosamine phosphate | cytosol | 2.7.1.1, 2.7.1.2 | CP033092_2_1407 | -
rxn01442_c0: ITP:D-glucosamine 6-phosphotransferase | ITP + GLUM -> H+ + IDP + D-Glucosamine phosphate | cytosol | 2.7.1.1, 2.7.1.2 | CP033092_2_1407 | -
rxn01443_c0: dATP:D-glucosamine 6-phosphotransferase | dATP + GLUM -> H+ + D-Glucosamine phosphate + dADP | cytosol | 2.7.1.1, 2.7.1.2 | CP033092_2_1407 | -
rxn02042_c0: ATP:D-hexose 6-phosphotransferase | ATP + D-Hexose -> ADP + D-Hexose 6-phosphate | cytosol | 2.7.1.1, 2.7.1.2 | CP033092_2_1407 | -
rxn02043_c0: ITP:D-hexose 6-phosphotransferase | ITP + D-Hexose -> IDP + D-Hexose 6-phosphate | cytosol | 2.7.1.1, 2.7.1.2 | CP033092_2_1407 | -
rxn02044_c0: dATP:D-hexose 6-phosphotransferase | dATP + D-Hexose -> dADP + D-Hexose 6-phosphate | cytosol | 2.7.1.1, 2.7.1.2 | CP033092_2_1407 | -
rxn02057_c0: ATP:D-hexose 6-phosphotransferase | ATP + Sorbitol -> H+ + ADP + Sorbitol 6-phosphate | cytosol | 2.7.1.1, 2.7.1.2 | CP033092_2_1407 | -
rxn02059_c0: ITP:D-hexose 6-phosphotransferase | ITP + Sorbitol -> H+ + IDP + Sorbitol 6-phosphate | cytosol | 2.7.1.1, 2.7.1.2 | CP033092_2_1407 | -
rxn02060_c0: dATP:D-hexose 6-phosphotransferase | Sorbitol + dATP -> H+ + dADP + Sorbitol 6-phosphate | cytosol | 2.7.1.1, 2.7.1.2 | CP033092_2_1407 | -
rxn02379_c0: alpha-D-Hexose 1-phosphate 1,6-phosphomutase | alpha-D-Hexose 1-phosphate <-> alpha-D-Hexose 6-phosphate | cytosol | 5.4.2.2 | CP033092_2_1834 or CP033092_2_3153 | -
rxn15058_c0: ITP:D-glucose 6-phosphotransferase | ITP + ALPHA-D-GLUCOSE -> H+ + IDP + 6-O-phosphonato-alpha-D-glucopyranose | cytosol | 2.7.1.1, 2.7.1.2 | CP033092_2_1407 | -
rxn15059_c0: ITP:D-glucose 6-phosphotransferase | beta-D-Glucose + ITP -> H+ + IDP + beta-D-Glucose 6-phosphate | cytosol | 2.7.1.1, 2.7.1.2 | CP033092_2_1407 | -
rxn15081_c0: ATP:D-fructose 6-phosphotransferase | ATP + D-Fructose -> H+ + ADP + 6-O-phosphonato-beta-D-fructofuranose | cytosol | 2.7.1.1, 2.7.1.2 | CP033092_2_1407 | -
rxn15084_c0: ITP:D-fructose 6-phosphotransferase | D-Fructose + ITP -> H+ + IDP + 6-O-phosphonato-beta-D-fructofuranose | cytosol | 2.7.1.1, 2.7.1.2 | CP033092_2_1407 | -
rxn15115_c0: D-Ribose 1,5-phosphomutase | Ribose 1-phosphate <-> alpha-D-Ribose 5-phosphate | cytosol | 5.4.2.2 | CP033092_2_1834 or CP033092_2_3153 or CP033092_2_3789 | -
rxn15148_c0: dATP:D-glucose 6-phosphotransferase | dATP + ALPHA-D-GLUCOSE -> H+ + dADP + 6-O-phosphonato-alpha-D-glucopyranose | cytosol | 2.7.1.1, 2.7.1.2 | CP033092_2_1407 | -
rxn15149_c0: dATP:D-glucose 6-phosphotransferase | beta-D-Glucose + dATP -> H+ + dADP + beta-D-Glucose 6-phosphate | cytosol | 2.7.1.1, 2.7.1.2 | CP033092_2_1407 | -
rxn15150_c0: dATP:D-fructose 6-phosphotransferase | D-Fructose + dATP -> H+ + dADP + 6-O-phosphonato-beta-D-fructofuranose | cytosol | 2.7.1.1, 2.7.1.2 | CP033092_2_1407 | -
rxn15173_c0: ATP:D-mannose 6-phosphotransferase | ATP + ALPHA-D-MANNOSE -> H+ + ADP + D-mannose-6-phosphate | cytosol | 2.7.1.1, 2.7.1.2 | CP033092_2_1407 | -
rxn15174_c0: ATP:D-mannose 6-phosphotransferase | ATP + beta-D-Mannose -> H+ + ADP + D-mannose-6-phosphate | cytosol | 2.7.1.1, 2.7.1.2 | CP033092_2_1407 | -
rxn15175_c0: ITP:D-mannose 6-phosphotransferase | ITP + ALPHA-D-MANNOSE -> H+ + IDP + D-mannose-6-phosphate | cytosol | 2.7.1.1, 2.7.1.2 | CP033092_2_1407 | -
rxn15176_c0: ITP:D-mannose 6-phosphotransferase | ITP + beta-D-Mannose -> H+ + IDP + D-mannose-6-phosphate | cytosol | 2.7.1.1, 2.7.1.2 | CP033092_2_1407 | -
rxn15180_c0: dATP:D-mannose 6-phosphotransferase | dATP + ALPHA-D-MANNOSE -> H+ + D-mannose-6-phosphate + dADP | cytosol | 2.7.1.1, 2.7.1.2 | CP033092_2_1407 | -
rxn15181_c0: dATP:D-mannose 6-phosphotransferase | dATP + beta-D-Mannose -> H+ + D-mannose-6-phosphate + dADP | cytosol | 2.7.1.1, 2.7.1.2 | CP033092_2_1407 | -
rxn15249_c0: ATP:alpha-D-glucose 6-phosphotransferase | ATP + ALPHA-D-GLUCOSE -> H+ + ADP + 6-O-phosphonato-alpha-D-glucopyranose | cytosol | 2.7.1.1, 2.7.1.2 | CP033092_2_1407 | -
rxn15284_c0: ATP:D-glucosamine 6-phosphotransferase | ATP + beta-D-Glucosamine -> H+ + ADP + D-Glucosamine phosphate | cytosol | 2.7.1.1, 2.7.1.2 | CP033092_2_1407 | -
rxn15287_c0: ITP:D-glucosamine 6-phosphotransferase | ITP + beta-D-Glucosamine -> H+ + IDP + D-Glucosamine phosphate | cytosol | 2.7.1.1, 2.7.1.2 | CP033092_2_1407 | -
rxn15288_c0: dATP:D-glucosamine 6-phosphotransferase | dATP + beta-D-Glucosamine -> H+ + D-Glucosamine phosphate + dADP | cytosol | 2.7.1.1, 2.7.1.2 | CP033092_2_1407 | -
rxn15435_c0: ATP:D-fructose 6-phosphotransferase | ATP + FRUCTOSE -> H+ + ADP + 6-O-phosphonato-beta-D-fructofuranose | cytosol | 2.7.1.1, 2.7.1.2 | CP033092_2_1407 | -

Genes: CP033092_2_1407, CP033092_2_1834, CP033092_2_3153, CP033092_2_3789